GCA_900537995.1 (dienerlab/2026_strain_course): L-alanine degradation I
Organism: an organism or community that the file does not name
6 reactions and 3 genes.

1. alanine racemase (rxn00283_c0), EC 5.1.1.10, 5.1.1.1
   L-Alanine <=> D-Alanine  (cytosol)
   Genes: LR027880_1_1466 or LR027880_1_1725 or LR027880_1_1945

2. glutamine racemase (rxn00417_c0), EC 5.1.1.10, 5.1.1.1
   L-Glutamine <=> D-Glutamine  (cytosol)
   Genes: LR027880_1_1466 or LR027880_1_1725 or LR027880_1_1945

3. serine racemase (rxn00425_c0), EC 5.1.1.10, 5.1.1.1
   L-Serine <=> D-Serine  (cytosol)
   Genes: LR027880_1_1466 or LR027880_1_1725 or LR027880_1_1945

4. ornithine racemase (rxn00472_c0), EC 5.1.1.10, 5.1.1.1
   Ornithine <=> D-Ornithine  (cytosol)
   Genes: LR027880_1_1466 or LR027880_1_1725 or LR027880_1_1945

5. 2-Amino-3-mercaptopropionic acid racemase (rxn00652_c0), EC 5.1.1.10, 5.1.1.1
   L-Cysteine <=> D-Cysteine  (cytosol)
   Genes: LR027880_1_1466 or LR027880_1_1725 or LR027880_1_1945

6. amino-acid racemase (rxn05955_c0), EC 5.1.1.10, 5.1.1.1
   L-Amino acid <=> D-Amino acid  (cytosol)
   Genes: LR027880_1_1466 or LR027880_1_1725 or LR027880_1_1945

Genes: LR027880_1_1466, LR027880_1_1725, LR027880_1_1945